One subsystem of Corynebacterium_ureicelerivorans (opencobra/cobratoolbox), a genome-scale metabolic model of Corynebacterium ureicelerivorans: 4 reactions and 5 genes.

1. 2-dehydro-3-deoxy-6-phosphogalactonate aldolase, EC 4.1.2.21, 4.1.2.55
   2-Dehydro-3-deoxy-D-galactonate 6-phosphate <-> pyruvate + Glyceraldehyde 3-phosphate  (cytosol)
   Genes: g.244935.CDS.1979

2. galactokinase
   ATP + D-Galactose -> H+ + ADP + (2R,3R,4S,5R,6R)-3,4,5-trihydroxy-6-(hydroxymethyl)oxan-2-yl phosphate  (cytosol)
   Genes: g.244935.CDS.1237

3. UTP-glucose-1-phosphate uridylyltransferase
   H+ + UTP + D-Glucose 1-phosphate <-> Diphosphate + UDPglucose  (cytosol)
   Genes: g.244935.CDS.512

4. UDPglucose 4-epimerase, EC 5.1.3.2
   UDPglucose <-> UDP-D-galactose(2-)  (cytosol)
   Genes: g.244935.CDS.1690 or g.244935.CDS.245

Subsystem: Galactose metabolism